Pathway: C5-Branched dibasic acid metabolism - Taylorella equigenitalis MCE9
KEGG pathway teq00660
Organism: Taylorella equigenitalis MCE9 (Prokaryotes > Bacteria > Betaproteobacteria > Taylorella)
Derived from the reference map by orthology, which does not show that the pathway is active here.
Only part of this genome's gene assignments is listed here.
Class: Metabolism > Carbohydrate metabolism

Isoleucine biosynthesis, pyruvate => 2-oxobutanoate (module M00535, partly present):
Step 1: Pyruvate => (R)-2-Methylmalate. Reaction R07399.
Step 2: (R)-2-Methylmalate <=> 2-Methylmaleate. (R)-2-Methylmalate <=> 2-Methylmaleate + H2O (R03896, EC 4.2.1.35). Catalysed by 3-isopropylmalate/(R)-2-methylmalate dehydratase large subunit: TEQUI_1484; 3-isopropylmalate/(R)-2-methylmalate dehydratase small subunit: TEQUI_1483.
Step 3: 2-Methylmaleate <=> D-erythro-3-Methylmalate. 2-Methylmaleate + H2O <=> D-erythro-3-Methylmalate (R03898, EC 4.2.1.35). Catalysed by 3-isopropylmalate/(R)-2-methylmalate dehydratase large subunit: TEQUI_1484; 3-isopropylmalate/(R)-2-methylmalate dehydratase small subunit: TEQUI_1483.
Step 4: D-erythro-3-Methylmalate <=> 2-Oxobutanoate. 2-Oxobutanoate + CO2 + NADH + H+ <=> D-erythro-3-Methylmalate + NAD+ (R00994, EC 1.1.1.85). Catalysed by 3-isopropylmalate dehydrogenase: TEQUI_1482.

Further reactions:
- Pyruvate => (S)-2-Acetolactate. (S)-2-Acetolactate + CO2 <=> 2 Pyruvate (R00226, EC 2.2.1.6). Catalysed by acetolactate synthase I/II/III large subunit: TEQUI_0195; acetolactate synthase I/III small subunit: TEQUI_0194.
- Itaconate <=> Itaconyl-CoA. ATP + Itaconate + CoA <=> ADP + Orthophosphate + Itaconyl-CoA (R02404, EC 6.2.1.5). Catalysed by succinyl-CoA synthetase alpha subunit: TEQUI_1545; succinyl-CoA synthetase beta subunit: TEQUI_1546.
- Itaconyl-CoA <=> Itaconate. Succinyl-CoA + Itaconate <=> Succinate + Itaconyl-CoA (R02407, EC 2.8.3.-). Catalysed by itaconate CoA-transferase: TEQUI_0590.
- (3S)-Citramalyl-CoA <=> Pyruvate. (3S)-Citramalyl-CoA <=> Acetyl-CoA + Pyruvate (R00237, EC 4.1.3.25). Catalysed by (S)-citramalyl-CoA lyase: TEQUI_0589.
- (3S)-Citramalyl-CoA <=> Itaconyl-CoA. (3S)-Citramalyl-CoA <=> Itaconyl-CoA + H2O (R02491, EC 4.2.1.56). Catalysed by itaconyl-CoA hydratase / mesaconyl-C4 CoA hydratase: TEQUI_0591.
- (S)-2-Methylmalate <=> (3S)-Citramalyl-CoA. Succinyl-CoA + (S)-2-Methylmalate <=> Succinate + (3S)-Citramalyl-CoA (R03154, EC 2.8.3.22). Catalysed by itaconate CoA-transferase: TEQUI_0590.
